One subsystem of ecoli_ac (vandanparmar/PartIIIProject), a genome-scale metabolic model of an organism or community that the file does not name: 321 reactions (part 2 of 2).
The model file names no subsystems; reactions are grouped by the subsystem or pathway that their identifiers have in BiGG, VMH, KEGG or MetaCyc, so a group may be only a fragment of its pathway.

reaction | equation | compartment | EC | gene rule | PMID
KDO(2)-lipid IV A transport via ABC system (periplasm) | ATP C10H12N5O13P3 [cytosol] + H2O [cytosol] + KDO(2)-lipid IV(A) [cytosol] → ADP C10H12N5O10P2 [cytosol] + H+ [cytosol] + Phosphate [cytosol] + KDO(2)-lipid IV(A) [periplasm] | several | - | - | -
L-alanyl-D-glutamate transport in via proton symport (periplasm) | H+ [periplasm] + L-alanine-D-glutamate [periplasm] → H+ [cytosol] + L-alanine-D-glutamate [cytosol] | several | - | - | -
L-alanyl-L-glutamate transport in via proton symport (periplasm) | H+ [periplasm] + L-alanine-L-glutamate [periplasm] → H+ [cytosol] + L-alanine-L-glutamate [cytosol] | several | - | - | -
L-leucine transport via ABC system (periplasm) | ATP C10H12N5O13P3 [cytosol] + H2O [cytosol] + leu-L [periplasm] → ADP C10H12N5O10P2 [cytosol] + H+ [cytosol] + Phosphate [cytosol] + leu-L [cytosol] | several | - | - | -
L-leucine reversible transport via proton symport (periplasm) | H+ [periplasm] + leu-L [periplasm] ⇌ H+ [cytosol] + leu-L [cytosol] | several | - | - | -
Lipoate transport via proton symport (periplasm) | H+ [periplasm] + Lipoate [periplasm] → H+ [cytosol] + Lipoate [cytosol] | several | - | - | -
L-Lyxose transport via proton symport (periplasm) | H+ [periplasm] + lyx-L [periplasm] → H+ [cytosol] + lyx-L [cytosol] | several | - | - | -
D-Malate transport via proton symport (2 H) (periplasm) | 2 H+ [periplasm] + mal-D [periplasm] → 2 H+ [cytosol] + mal-D [cytosol] | several | - | - | -
Maltohexaose transport via ABC system (periplasm) | ATP C10H12N5O13P3 [cytosol] + H2O [cytosol] + Maltohexaose [periplasm] → ADP C10H12N5O10P2 [cytosol] + H+ [cytosol] + Phosphate [cytosol] + Maltohexaose [cytosol] | several | - | - | -
Maltopentaose transport via ABC system (periplasm) | ATP C10H12N5O13P3 [cytosol] + H2O [cytosol] + Maltopentaose [periplasm] → ADP C10H12N5O10P2 [cytosol] + H+ [cytosol] + Phosphate [cytosol] + Maltopentaose [cytosol] | several | - | - | -
Maltotriose transport via ABC system (periplasm) | ATP C10H12N5O13P3 [cytosol] + H2O [cytosol] + Maltotriose C18H32O16 [periplasm] → ADP C10H12N5O10P2 [cytosol] + H+ [cytosol] + Phosphate [cytosol] + Maltotriose C18H32O16 [cytosol] | several | 3.6.3 | - | -
Maltotetraose transport via ABC system (periplasm) | ATP C10H12N5O13P3 [cytosol] + H2O [cytosol] + Maltotetraose [periplasm] → ADP C10H12N5O10P2 [cytosol] + H+ [cytosol] + Phosphate [cytosol] + Maltotetraose [cytosol] | several | 3.6.3 | - | -
Maltose transport via ABC system (periplasm) | ATP C10H12N5O13P3 [cytosol] + H2O [cytosol] + Maltose C12H22O11 [periplasm] → ADP C10H12N5O10P2 [cytosol] + H+ [cytosol] + Phosphate [cytosol] + Maltose C12H22O11 [cytosol] | several | 3.6.3.19 | - | -
Maltose transport via PEP:Pyr PTS (periplasm) | Phosphoenolpyruvate [cytosol] + Maltose C12H22O11 [periplasm] → Pyruvate [cytosol] + Maltose 6'-phosphate [cytosol] | several | - | - | -
Mannose-6-phosphate transport via phosphate antiport (periplasm) | 2 Phosphate [cytosol] + D-Mannose 6-phosphate [periplasm] → 2 Phosphate [periplasm] + D-Mannose 6-phosphate [cytosol] | several | - | - | -
2-O-alpha-mannosyl-D-glycerate transport via PEP:Pyr PTS (periplasm) | Phosphoenolpyruvate [cytosol] + 2(alpha-D-Mannosyl)-D-glycerate [periplasm] → Pyruvate [cytosol] + 2(alpha-D-Mannosyl-6-phosphate)-D-glycerate [cytosol] | several | - | - | -
D-mannose transport via PEP:Pyr PTS (periplasm) | Phosphoenolpyruvate [cytosol] + D-Mannose [periplasm] → Pyruvate [cytosol] + D-Mannose 6-phosphate [cytosol] | several | - | - | -
Methanol reversible transport via diffusion (periplasm) | Methanol [periplasm] ⇌ Methanol [cytosol] | several | - | - | -
D-methionine transport via ABC system (periplasm) | ATP C10H12N5O13P3 [cytosol] + H2O [cytosol] + met-D [periplasm] → ADP C10H12N5O10P2 [cytosol] + H+ [cytosol] + Phosphate [cytosol] + met-D [cytosol] | several | - | - | -
L-methionine S-oxide transport via ABC system (periplasm) | ATP C10H12N5O13P3 [cytosol] + H2O [cytosol] + metsox-S-L [periplasm] → ADP C10H12N5O10P2 [cytosol] + H+ [cytosol] + Phosphate [cytosol] + metsox-S-L [cytosol] | several | - | - | -
L-methionine R-oxide transport via ABC system (periplasm) | ATP C10H12N5O13P3 [cytosol] + H2O [cytosol] + metsox-R-L [periplasm] → ADP C10H12N5O10P2 [cytosol] + H+ [cytosol] + Phosphate [cytosol] + metsox-R-L [cytosol] | several | - | - | -
L-methionine transport via ABC system (periplasm) | ATP C10H12N5O13P3 [cytosol] + H2O [cytosol] + met-L [periplasm] → ADP C10H12N5O10P2 [cytosol] + H+ [cytosol] + Phosphate [cytosol] + met-L [cytosol] | several | - | - | -
S-methylmethionine permease (periplasm) | H+ [periplasm] + S-Methyl-L-methionine [periplasm] → H+ [cytosol] + S-Methyl-L-methionine [cytosol] | several | - | - | -
Mannitol transport via PEP:Pyr PTS (periplasm) | Phosphoenolpyruvate [cytosol] + D-Mannitol [periplasm] → Pyruvate [cytosol] + D-Mannitol 1-phosphate [cytosol] | several | - | - | -
Manganese (Mn+2) transport in via proton symport (periplasm) | H+ [periplasm] + Manganese [periplasm] → H+ [cytosol] + Manganese [cytosol] | several | - | - | -
Methanesulfonate transport via ABC system (periplasm) | ATP C10H12N5O13P3 [cytosol] + H2O [cytosol] + Methanesulfonate [periplasm] → ADP C10H12N5O10P2 [cytosol] + H+ [cytosol] + Phosphate [cytosol] + Methanesulfonate [cytosol] | several | - | - | -
Nicotinic acid uptake (periplasm) | Nicotinate [periplasm] → Nicotinate [cytosol] | several | - | - | -
NMN permease (periplasm) | NMN C11H14N2O8P [periplasm] → NMN C11H14N2O8P [cytosol] | several | - | - | -
NMN transport via NMN glycohydrolase (periplasm) | H2O [cytosol] + NMN C11H14N2O8P [periplasm] → H+ [cytosol] + Alpha-D-Ribose 5-phosphate [cytosol] + Nicotinamide [cytosol] | several | 3.2.2.14 | - | -
Orotate transport via proton symport (2 H) (periplasm) | 2 H+ [periplasm] + Orotate C5H3N2O4 [periplasm] → 2 H+ [cytosol] + Orotate C5H3N2O4 [cytosol] | several | - | - | -
Phosphatidate transport via ABC system (n-C12:0, periplasm) | ATP C10H12N5O13P3 [cytosol] + H2O [cytosol] + 1,2-didodecanoyl-sn-glycerol 3-phosphate [cytosol] → ADP C10H12N5O10P2 [cytosol] + H+ [cytosol] + Phosphate [cytosol] + 1,2-didodecanoyl-sn-glycerol 3-phosphate [periplasm] | several | - | - | -
Phosphatidate transport via ABC system (n-C14:0, periplasm) | ATP C10H12N5O13P3 [cytosol] + H2O [cytosol] + 1,2-ditetradecanoyl-sn-glycerol 3-phosphate [cytosol] → ADP C10H12N5O10P2 [cytosol] + H+ [cytosol] + Phosphate [cytosol] + 1,2-ditetradecanoyl-sn-glycerol 3-phosphate [periplasm] | several | - | - | -
Phosphatidate transport via ABC system (n-C14:1, periplasm) | ATP C10H12N5O13P3 [cytosol] + H2O [cytosol] + 1,2-ditetradec-7-enoyl-sn-glycerol 3-phosphate [cytosol] → ADP C10H12N5O10P2 [cytosol] + H+ [cytosol] + Phosphate [cytosol] + 1,2-ditetradec-7-enoyl-sn-glycerol 3-phosphate [periplasm] | several | - | - | -
Phosphatidate transport via ABC system (n-C16:0, periplasm) | ATP C10H12N5O13P3 [cytosol] + H2O [cytosol] + 1,2-dihexadecanoyl-sn-glycerol 3-phosphate [cytosol] → ADP C10H12N5O10P2 [cytosol] + H+ [cytosol] + Phosphate [cytosol] + 1,2-dihexadecanoyl-sn-glycerol 3-phosphate [periplasm] | several | - | - | -
Phosphatidate transport via ABC system (n-C16:1, periplasm) | ATP C10H12N5O13P3 [cytosol] + H2O [cytosol] + 1,2-dihexadec-9-enoyl-sn-glycerol 3-phosphate [cytosol] → ADP C10H12N5O10P2 [cytosol] + H+ [cytosol] + Phosphate [cytosol] + 1,2-dihexadec-9-enoyl-sn-glycerol 3-phosphate [periplasm] | several | - | - | -
Phosphatidate transport via ABC system (n-C18:0, periplasm) | ATP C10H12N5O13P3 [cytosol] + H2O [cytosol] + 1,2-dioctadecanoyl-sn-glycerol 3-phosphate [cytosol] → ADP C10H12N5O10P2 [cytosol] + H+ [cytosol] + Phosphate [cytosol] + 1,2-dioctadecanoyl-sn-glycerol 3-phosphate [periplasm] | several | - | - | -
Phosphatidate transport via ABC system (n-C18:1, periplasm) | ATP C10H12N5O13P3 [cytosol] + H2O [cytosol] + 1,2-dioctadec-11-enoyl-sn-glycerol 3-phosphate [cytosol] → ADP C10H12N5O10P2 [cytosol] + H+ [cytosol] + Phosphate [cytosol] + 1,2-dioctadec-11-enoyl-sn-glycerol 3-phosphate [periplasm] | several | - | - | -
Phenylacetaldehyde reversible transport via proton symport (periplasm) | H+ [periplasm] + Phenylacetaldehyde [periplasm] ⇌ H+ [cytosol] + Phenylacetaldehyde [cytosol] | several | - | - | -
Phosphatidylethanolamine transport via ABC system (n-C12:0, periplasm) | ATP C10H12N5O13P3 [cytosol] + H2O [cytosol] + Phosphatidylethanolamine (didodecanoyl, n-C12:0) [cytosol] → ADP C10H12N5O10P2 [cytosol] + H+ [cytosol] + Phosphate [cytosol] + Phosphatidylethanolamine (didodecanoyl, n-C12:0) [periplasm] | several | - | - | -
Phosphatidylethanolamine transport via ABC system (n-C14:0, periplasm) | ATP C10H12N5O13P3 [cytosol] + H2O [cytosol] + Phosphatidylethanolamine (ditetradecanoyl, n-C14:0) [cytosol] → ADP C10H12N5O10P2 [cytosol] + H+ [cytosol] + Phosphate [cytosol] + Phosphatidylethanolamine (ditetradecanoyl, n-C14:0) [periplasm] | several | - | - | -
Phosphatidylethanolamine transport via ABC system (n-C14:1, periplasm) | ATP C10H12N5O13P3 [cytosol] + H2O [cytosol] + Phosphatidylethanolamine (ditetradec-7-enoyl, n-C14:1) [cytosol] → ADP C10H12N5O10P2 [cytosol] + H+ [cytosol] + Phosphate [cytosol] + Phosphatidylethanolamine (ditetradec-7-enoyl, n-C14:1) [periplasm] | several | - | - | -
Phosphatidylethanolamine transport via ABC system (n-C16:0, periplasm) | ATP C10H12N5O13P3 [cytosol] + H2O [cytosol] + Phosphatidylethanolamine (dihexadecanoyl, n-C16:0) [cytosol] → ADP C10H12N5O10P2 [cytosol] + H+ [cytosol] + Phosphate [cytosol] + Phosphatidylethanolamine (dihexadecanoyl, n-C16:0) [periplasm] | several | - | - | -
Phosphatidylethanolamine transport via ABC system (n-C16:1, periplasm) | ATP C10H12N5O13P3 [cytosol] + H2O [cytosol] + Phosphatidylethanolamine (dihexadec-9enoyl, n-C16:1) [cytosol] → ADP C10H12N5O10P2 [cytosol] + H+ [cytosol] + Phosphate [cytosol] + Phosphatidylethanolamine (dihexadec-9enoyl, n-C16:1) [periplasm] | several | - | - | -
Phosphatidylethanolamine transport via ABC system (n-C18:0, periplasm) | ATP C10H12N5O13P3 [cytosol] + H2O [cytosol] + Phosphatidylethanolamine (dioctadecanoyl, n-C18:0) [cytosol] → ADP C10H12N5O10P2 [cytosol] + H+ [cytosol] + Phosphate [cytosol] + Phosphatidylethanolamine (dioctadecanoyl, n-C18:0) [periplasm] | several | - | - | -
Phosphatidylethanolamine transport via ABC system (n-C18:1, periplasm) | ATP C10H12N5O13P3 [cytosol] + H2O [cytosol] + Phosphatidylethanolamine (dioctadec-11-enoyl, n-C18:1) [cytosol] → ADP C10H12N5O10P2 [cytosol] + H+ [cytosol] + Phosphate [cytosol] + Phosphatidylethanolamine (dioctadec-11-enoyl, n-C18:1) [periplasm] | several | - | - | -
Phosphatidylglycerol transport via ABC system (n-C12:0, periplasm) | ATP C10H12N5O13P3 [cytosol] + H2O [cytosol] + Phosphatidylglycerol (didodecanoyl, n-C12:0) [cytosol] → ADP C10H12N5O10P2 [cytosol] + H+ [cytosol] + Phosphate [cytosol] + Phosphatidylglycerol (didodecanoyl, n-C12:0) [periplasm] | several | - | - | -
Phosphatidylglycerol transport via ABC system (n-C14:0, periplasm) | ATP C10H12N5O13P3 [cytosol] + H2O [cytosol] + Phosphatidylglycerol (ditetradecanoyl, n-C14:0) [cytosol] → ADP C10H12N5O10P2 [cytosol] + H+ [cytosol] + Phosphate [cytosol] + Phosphatidylglycerol (ditetradecanoyl, n-C14:0) [periplasm] | several | - | - | -
Phosphatidylglycerol transport via ABC system (n-C14:1, periplasm) | ATP C10H12N5O13P3 [cytosol] + H2O [cytosol] + Phosphatidylglycerol (ditetradec-7-enoyl, n-C14:1) [cytosol] → ADP C10H12N5O10P2 [cytosol] + H+ [cytosol] + Phosphate [cytosol] + Phosphatidylglycerol (ditetradec-7-enoyl, n-C14:1) [periplasm] | several | - | - | -
Phosphatidylglycerol transport via ABC system (n-C16:0, periplasm) | ATP C10H12N5O13P3 [cytosol] + H2O [cytosol] + Phosphatidylglycerol (dihexadecanoyl, n-C16:0) [cytosol] → ADP C10H12N5O10P2 [cytosol] + H+ [cytosol] + Phosphate [cytosol] + Phosphatidylglycerol (dihexadecanoyl, n-C16:0) [periplasm] | several | - | - | -
Phosphatidylglycerol transport via ABC system (n-C16:1, periplasm) | ATP C10H12N5O13P3 [cytosol] + H2O [cytosol] + Phosphatidylglycerol (dihexadec-9-enoyl, n-C16:1) [cytosol] → ADP C10H12N5O10P2 [cytosol] + H+ [cytosol] + Phosphate [cytosol] + Phosphatidylglycerol (dihexadec-9-enoyl, n-C16:1) [periplasm] | several | - | - | -
Phosphatidylglycerol transport via ABC system (n-C18:0, periplasm) | ATP C10H12N5O13P3 [cytosol] + H2O [cytosol] + Phosphatidylglycerol (dioctadecanoyl, n-C18:0) [cytosol] → ADP C10H12N5O10P2 [cytosol] + H+ [cytosol] + Phosphate [cytosol] + Phosphatidylglycerol (dioctadecanoyl, n-C18:0) [periplasm] | several | - | - | -
Phosphatidylglycerol transport via ABC system (n-C18:1, periplasm) | ATP C10H12N5O13P3 [cytosol] + H2O [cytosol] + Phosphatidylglycerol (dioctadec-11-enoyl, n-C18:1) [cytosol] → ADP C10H12N5O10P2 [cytosol] + H+ [cytosol] + Phosphate [cytosol] + Phosphatidylglycerol (dioctadec-11-enoyl, n-C18:1) [periplasm] | several | - | - | -
Phosphatidylglycerophosphate transport via ABC system (n-C12:0, periplasm) | ATP C10H12N5O13P3 [cytosol] + H2O [cytosol] + Phosphatidylglycerophosphate (didodecanoyl, n-C12:0) [cytosol] → ADP C10H12N5O10P2 [cytosol] + H+ [cytosol] + Phosphate [cytosol] + Phosphatidylglycerophosphate (didodecanoyl, n-C12:0) [periplasm] | several | - | - | -
Phosphatidylglycerophosphate transport via ABC system (n-C14:0, periplasm) | ATP C10H12N5O13P3 [cytosol] + H2O [cytosol] + Phosphatidylglycerophosphate (ditetradecanoyl, n-C14:0) [cytosol] → ADP C10H12N5O10P2 [cytosol] + H+ [cytosol] + Phosphate [cytosol] + Phosphatidylglycerophosphate (ditetradecanoyl, n-C14:0) [periplasm] | several | - | - | -
Phosphatidylglycerophosphate transport via ABC system (n-C14:1, periplasm) | ATP C10H12N5O13P3 [cytosol] + H2O [cytosol] + Phosphatidylglycerophosphate (ditetradec-7-enoyl, n-C14:1) [cytosol] → ADP C10H12N5O10P2 [cytosol] + H+ [cytosol] + Phosphate [cytosol] + Phosphatidylglycerophosphate (ditetradec-7-enoyl, n-C14:1) [periplasm] | several | - | - | -
Phosphatidylglycerophosphate transport via ABC system (n-C16:0, periplasm) | ATP C10H12N5O13P3 [cytosol] + H2O [cytosol] + Phosphatidylglycerophosphate (dihexadecanoyl, n-C16:0) [cytosol] → ADP C10H12N5O10P2 [cytosol] + H+ [cytosol] + Phosphate [cytosol] + Phosphatidylglycerophosphate (dihexadecanoyl, n-C16:0) [periplasm] | several | - | - | -
Phosphatidylglycerophosphate transport via ABC system (n-C16:1, periplasm) | ATP C10H12N5O13P3 [cytosol] + H2O [cytosol] + Phosphatidylglycerophosphate (dihexadec-9-enoyl, n-C16:1) [cytosol] → ADP C10H12N5O10P2 [cytosol] + H+ [cytosol] + Phosphate [cytosol] + Phosphatidylglycerophosphate (dihexadec-9-enoyl, n-C16:1) [periplasm] | several | - | - | -
Phosphatidylglycerophosphate transport via ABC system (n-C18:0, periplasm) | ATP C10H12N5O13P3 [cytosol] + H2O [cytosol] + Phosphatidylglycerophosphate (dioctadecanoyl, n-C18:0) [cytosol] → ADP C10H12N5O10P2 [cytosol] + H+ [cytosol] + Phosphate [cytosol] + Phosphatidylglycerophosphate (dioctadecanoyl, n-C18:0) [periplasm] | several | - | - | -
Phosphatidylglycerophosphate transport via ABC system (n-C18:1, periplasm) | ATP C10H12N5O13P3 [cytosol] + H2O [cytosol] + Phosphatidylglycerophosphate (dioctadec-11-enoyl, n-C18:1) [cytosol] → ADP C10H12N5O10P2 [cytosol] + H+ [cytosol] + Phosphate [cytosol] + Phosphatidylglycerophosphate (dioctadec-11-enoyl, n-C18:1) [periplasm] | several | - | - | -
Protoheme transport via ABC system (periplasm) | ATP C10H12N5O13P3 [cytosol] + H2O [cytosol] + Protoheme C34H30FeN4O4 [cytosol] → ADP C10H12N5O10P2 [cytosol] + H+ [cytosol] + Phosphate [cytosol] + Protoheme C34H30FeN4O4 [periplasm] | several | 3.6.3.41 | - | -
L-phenylalanine reversible transport via proton symport (periplasm) | H+ [periplasm] + phe-L [periplasm] ⇌ H+ [cytosol] + phe-L [cytosol] | several | - | - | -
Pantothenate sodium symporter (periplasm) | Sodium [periplasm] + (R)-Pantothenate [periplasm] → Sodium [cytosol] + (R)-Pantothenate [cytosol] | several | - | - | -
Propanal transport via channel (periplasm) | Propanal [cytosol] ⇌ Propanal [periplasm] | several | - | - | -
Na+/Propionate symporter (periplasm) | Sodium [periplasm] + Propionate (n-C3:0) [periplasm] → Propionate (n-C3:0) [cytosol] + Sodium [cytosol] | several | - | - | -
3-phenylpropionate transport via proton symport, reversible (periplasm) | H+ [periplasm] + Phenylpropanoate [periplasm] ⇌ H+ [cytosol] + Phenylpropanoate [cytosol] | several | - | - | -
L-Prolinylglycine (Pro-Gly) transport via ABC system (periplasm) | ATP C10H12N5O13P3 [cytosol] + H2O [cytosol] + L-Prolinylglycine [periplasm] → ADP C10H12N5O10P2 [cytosol] + H+ [cytosol] + Phosphate [cytosol] + L-Prolinylglycine [cytosol] | several | - | - | -
L-proline transport via ABC system (periplasm) | ATP C10H12N5O13P3 [cytosol] + H2O [cytosol] + pro-L [periplasm] → ADP C10H12N5O10P2 [cytosol] + H+ [cytosol] + Phosphate [cytosol] + pro-L [cytosol] | several | - | - | -
L-proline reversible transport via proton symport (periplasm) | H+ [periplasm] + pro-L [periplasm] ⇌ H+ [cytosol] + pro-L [cytosol] | several | - | - | -
Na+/Proline-L symporter (periplasm) | Sodium [periplasm] + pro-L [periplasm] → Sodium [cytosol] + pro-L [cytosol] | several | - | - | -
Psicoselysine transport via proton symport (periplasm) | H+ [periplasm] + Psicoselysine [periplasm] → H+ [cytosol] + Psicoselysine [cytosol] | several | - | - | -
Putrescine transport via ABC system (periplasm) | ATP C10H12N5O13P3 [cytosol] + H2O [cytosol] + Putrescine [periplasm] → ADP C10H12N5O10P2 [cytosol] + H+ [cytosol] + Phosphate [cytosol] + Putrescine [cytosol] | several | 3.6.3.31 | - | -
Putrescine/ornithine antiporter (periplasm) | Ornithine [cytosol] + Putrescine [periplasm] ⇌ Putrescine [cytosol] + Ornithine [periplasm] | several | - | - | -
Arginine/ornithine antiporter (periplasm) | Ornithine [cytosol] + arg-L [periplasm] ⇌ arg-L [cytosol] + Ornithine [periplasm] | several | - | - | -
Arginine/agmatine antiport (periplasm) | Agmatine [cytosol] + arg-L [periplasm] ⇌ Agmatine [periplasm] + arg-L [cytosol] | several | - | - | -
L-arginine transport out via proton antiport (cytoplasm to periplasm) | H+ [periplasm] + arg-L [cytosol] → H+ [cytosol] + arg-L [periplasm] | several | - | - | -
L-arginine transport via ABC system (periplasm) | ATP C10H12N5O13P3 [cytosol] + H2O [cytosol] + arg-L [periplasm] → ADP C10H12N5O10P2 [cytosol] + H+ [cytosol] + Phosphate [cytosol] + arg-L [cytosol] | several | 3.6.3.21 | - | -
Ornithine transport via ABC system (periplasm) | ATP C10H12N5O13P3 [cytosol] + H2O [cytosol] + Ornithine [periplasm] → ADP C10H12N5O10P2 [cytosol] + H+ [cytosol] + Phosphate [cytosol] + Ornithine [cytosol] | several | 3.6.3.21 | - | -
Putrescine transport in via proton symport | H+ [periplasm] + Putrescine [periplasm] → H+ [cytosol] + Putrescine [cytosol] | several | - | - | -
Pyridoxamine import | Pyridoxamine [periplasm] → Pyridoxamine [cytosol] | several | - | - | -
Pyridoxine import | Pyridoxine [periplasm] → Pyridoxine [cytosol] | several | - | - | -
Pyridoxal import | Pyridoxal [periplasm] → Pyridoxal [cytosol] | several | - | - | -
Quinate transport (periplasm) | Quinate [periplasm] ⇌ Quinate [cytosol] | several | - | - | -
D-ribose transport via ABC system (periplasm) | ATP C10H12N5O13P3 [cytosol] + H2O [cytosol] + rib-D [periplasm] → ADP C10H12N5O10P2 [cytosol] + H+ [cytosol] + Phosphate [cytosol] + rib-D [cytosol] | several | 3.6.3.17 | - | -
L-rhamnose transport via proton symport (periplasm) | H+ [periplasm] + L-Rhamnose [periplasm] → H+ [cytosol] + L-Rhamnose [cytosol] | several | - | - | -
D-sorbitol transport via PEP:Pyr PTS (periplasm) | Phosphoenolpyruvate [cytosol] + sbt-D [periplasm] → Pyruvate [cytosol] + D-Sorbitol 6-phosphate [cytosol] | several | - | - | -
L-serine reversible transport via proton symport (periplasm) | H+ [periplasm] + ser-L [periplasm] ⇌ H+ [cytosol] + ser-L [cytosol] | several | - | - | -
L-serine via sodium symport (periplasm) | Sodium [periplasm] + ser-L [periplasm] → Sodium [cytosol] + ser-L [cytosol] | several | - | - | -
Shikimate transport in via proton symport (periplasm) | H+ [periplasm] + Shikimate [periplasm] → H+ [cytosol] + Shikimate [cytosol] | several | - | - | -
Sucrose transport via PEP:Pyr  (periplasm) | Phosphoenolpyruvate [cytosol] + Sucrose C12H22O11 [periplasm] → Pyruvate [cytosol] + Sucrose 6-phosphate [cytosol] | several | - | - | -
Sulfoacetate transport via ABC system (periplasm) | ATP C10H12N5O13P3 [cytosol] + H2O [cytosol] + Sulfoacetate [periplasm] → ADP C10H12N5O10P2 [cytosol] + H+ [cytosol] + Phosphate [cytosol] + Sulfoacetate [cytosol] | several | - | - | -
D-tartrate transport via proton symport (3 H) (periplasm) | 3 H+ [periplasm] + tartr-D [periplasm] → 3 H+ [cytosol] + tartr-D [cytosol] | several | - | - | -
Taurine transport via ABC system (periplasm) | ATP C10H12N5O13P3 [cytosol] + H2O [cytosol] + Taurine C2H7NO3S [periplasm] → ADP C10H12N5O10P2 [cytosol] + H+ [cytosol] + Phosphate [cytosol] + Taurine C2H7NO3S [cytosol] | several | 3.6.3.36 | - | -
Thiol:disulfide reductase (DsbC) | Protein disulfide isomerase II (oxidized) [periplasm] + Fused thiol:disulfide interchange protein (reduced) [cytosol] → Protein disulfide isomerase II (reduced) [periplasm] + Fused thiol:disulfide interchange protein (oxidized) [cytosol] | several | - | - | -
Thiol:disulfide reductase (DsbG) | Fused thiol:disulfide interchange protein (reduced) [cytosol] + Periplasmic disulfide isomerase/thiol-disulphide oxidase (oxidized) [periplasm] → Fused thiol:disulfide interchange protein (oxidized) [cytosol] + Periplasmic disulfide isomerase/thiol-disulphide oxidase (reduced) [periplasm] | several | - | - | -
Thymidine transport in via proton symport (periplasm) | H+ [periplasm] + Thymidine C10H14N2O5 [periplasm] → H+ [cytosol] + Thymidine C10H14N2O5 [cytosol] | several | - | - | -
Thiamine transport via ABC system (periplasm) | ATP C10H12N5O13P3 [cytosol] + H2O [cytosol] + Thiamin [periplasm] → ADP C10H12N5O10P2 [cytosol] + H+ [cytosol] + Phosphate [cytosol] + Thiamin [cytosol] | several | - | - | -
Thymine transport out via proton antiport (periplasm) | H+ [periplasm] + Thymine C5H6N2O2 [cytosol] → H+ [cytosol] + Thymine C5H6N2O2 [periplasm] | several | - | - | -
Trehalose transport via PEP:Pyr PTS (periplasm) | Phosphoenolpyruvate [cytosol] + Trehalose [periplasm] → Pyruvate [cytosol] + Alpha,alpha'-Trehalose 6-phosphate [cytosol] | several | 2.7.1.69 | - | -
L-tryptophan reversible transport via proton symport (periplasm) | H+ [periplasm] + trp-L [periplasm] ⇌ H+ [cytosol] + trp-L [cytosol] | several | - | - | -
L-tyrosine reversible transport via proton symport (periplasm) | H+ [periplasm] + tyr-L [periplasm] ⇌ H+ [cytosol] + tyr-L [cytosol] | several | - | - | -
Uracil transport in via proton symport (periplasm) | H+ [periplasm] + Uracil [periplasm] → H+ [cytosol] + Uracil [cytosol] | several | - | - | -
Urea transport via facilitate diffusion (periplasm) | Urea CH4N2O [periplasm] ⇌ Urea CH4N2O [cytosol] | several | - | - | -
Uridine transport in via proton symport (periplasm) | H+ [periplasm] + Uridine [periplasm] → H+ [cytosol] + Uridine [cytosol] | several | - | - | -
L-valine transport via ABC system (periplasm) | ATP C10H12N5O13P3 [cytosol] + H2O [cytosol] + val-L [periplasm] → ADP C10H12N5O10P2 [cytosol] + H+ [cytosol] + Phosphate [cytosol] + val-L [cytosol] | several | - | - | -
L-valine reversible transport via proton symport (periplasm) | H+ [periplasm] + val-L [periplasm] ⇌ H+ [cytosol] + val-L [cytosol] | several | - | - | -
Xanthine transport in via proton symport (periplasm) | H+ [periplasm] + Xanthine [periplasm] → H+ [cytosol] + Xanthine [cytosol] | several | - | - | -
Xanthine reversible transport (periplasm) | Xanthine [periplasm] ⇌ Xanthine [cytosol] | several | - | - | -
Xanthosine transport via proton symport (periplasm) | H+ [periplasm] + Xanthosine [periplasm] ⇌ H+ [cytosol] + Xanthosine [cytosol] | several | - | - | -
L-xylulose transport in via proton symport (periplasm) | H+ [periplasm] + xylu-L [periplasm] → H+ [cytosol] + xylu-L [cytosol] | several | - | - | -
D-xylose transport via ABC system (periplasm) | ATP C10H12N5O13P3 [cytosol] + H2O [cytosol] + xyl-D [periplasm] → ADP C10H12N5O10P2 [cytosol] + H+ [cytosol] + Phosphate [cytosol] + xyl-D [cytosol] | several | - | - | -
D-xylose transport in via proton symport (periplasm) | H+ [periplasm] + xyl-D [periplasm] → H+ [cytosol] + xyl-D [cytosol] | several | - | - | -
L-arabinose transport via ABC system (periplasm) | ATP C10H12N5O13P3 [cytosol] + H2O [cytosol] + arab-L [periplasm] → ADP C10H12N5O10P2 [cytosol] + H+ [cytosol] + Phosphate [cytosol] + arab-L [cytosol] | several | 3.6.3.17 | - | -
L-arabinose transport via proton symport (periplasm) | H+ [periplasm] + arab-L [periplasm] ⇌ H+ [cytosol] + arab-L [cytosol] | several | - | - | -
L-arabinose transport via proton antiport (periplasm) | H+ [periplasm] + arab-L [cytosol] → H+ [cytosol] + arab-L [periplasm] | several | - | - | -
Lysine/Cadaverine antiporter (periplasm) | H+ [periplasm] + 1,5-Diaminopentane [cytosol] + lys-L [periplasm] → H+ [cytosol] + lys-L [cytosol] + 1,5-Diaminopentane [periplasm] | several | - | - | -
L-lysine transport out via proton antiport (cytoplasm to periplasm) | H+ [periplasm] + lys-L [cytosol] → H+ [cytosol] + lys-L [periplasm] | several | - | - | -
L-lysine transport via ABC system (periplasm) | ATP C10H12N5O13P3 [cytosol] + H2O [cytosol] + lys-L [periplasm] → ADP C10H12N5O10P2 [cytosol] + H+ [cytosol] + Phosphate [cytosol] + lys-L [cytosol] | several | 3.6.3.21 | - | -
L-lysine transport in via proton symport (periplasm) | H+ [periplasm] + lys-L [periplasm] → H+ [cytosol] + lys-L [cytosol] | several | - | - | -
Citrate transport out via proton antiport (periplasm) | H+ [periplasm] + Citrate [cytosol] → H+ [cytosol] + Citrate [periplasm] | several | - | - | -
Citrate transport via succinate antiport (periplasm) | Succinate [cytosol] + Citrate [periplasm] → Citrate [cytosol] + Succinate [periplasm] | several | - | - | -
Succinate transport via proton symport (2 H) (periplasm) | 2 H+ [periplasm] + Succinate [periplasm] → 2 H+ [cytosol] + Succinate [cytosol] | several | - | - | -
Succinate:aspartate antiporter (periplasm) | asp-L [periplasm] + Succinate [cytosol] → asp-L [cytosol] + Succinate [periplasm] | several | - | - | - Closed in the default model.
Succintate transport via proton symport (3 H) (periplasm) | 3 H+ [periplasm] + Succinate [periplasm] → 3 H+ [cytosol] + Succinate [cytosol] | several | - | - | -
Succinate transport out via proton antiport (periplasm) | H+ [periplasm] + Succinate [cytosol] → H+ [cytosol] + Succinate [periplasm] | several | - | - | -
Tartrate/succinate antiporter (periplasm) | Succinate [cytosol] + tartr-L [periplasm] ⇌ Succinate [periplasm] + tartr-L [cytosol] | several | - | - | -
Succinate:fumarate antiporter (periplasm) | Succinate [cytosol] + Fumarate [periplasm] → Fumarate [cytosol] + Succinate [periplasm] | several | - | - | -
Succinate:malate antiporter (periplasm) | Succinate [cytosol] + mal-L [periplasm] → Succinate [periplasm] + mal-L [cytosol] | several | - | - | - Closed in the default model.
L-malate transport out via proton antiport (periplasm) | H+ [periplasm] + mal-L [cytosol] → H+ [cytosol] + mal-L [periplasm] | several | - | - | -
Malate transport via proton symport (2 H) (periplasm) | 2 H+ [periplasm] + mal-L [periplasm] → 2 H+ [cytosol] + mal-L [cytosol] | several | - | - | -
Malate transport via proton symport (3 H) (periplasm) | 3 H+ [periplasm] + mal-L [periplasm] → 3 H+ [cytosol] + mal-L [cytosol] | several | - | - | -
Succinate:D-tartrate antiporter (periplasm) | Succinate [cytosol] + tartr-D [periplasm] → Succinate [periplasm] + tartr-D [cytosol] | several | - | - | - Closed in the default model.
D-carnitine transport via ABC system (periplasm) | ATP C10H12N5O13P3 [cytosol] + H2O [cytosol] + crn-D [periplasm] → ADP C10H12N5O10P2 [cytosol] + H+ [cytosol] + Phosphate [cytosol] + crn-D [cytosol] | several | - | - | -
D-carnitine outward transport (H+ antiport) | H+ [periplasm] + crn-D [periplasm] ⇌ H+ [cytosol] + crn-D [cytosol] | several | - | - | -
L-carnitine/D-carnitine antiporter (periplasm) | crn-D [cytosol] + L-Carnitine [periplasm] → L-Carnitine [cytosol] + crn-D [periplasm] | several | - | - | -
L-cysteine export via ABC system (cytoplasm to periplasm) | ATP C10H12N5O13P3 [cytosol] + H2O [cytosol] + cys-L [cytosol] → ADP C10H12N5O10P2 [cytosol] + H+ [cytosol] + Phosphate [cytosol] + cys-L [periplasm] | several | 3.6.3.21 | - | -
L-cysteine uptake via ABC system (periplasm) | ATP C10H12N5O13P3 [cytosol] + H2O [cytosol] + cys-L [periplasm] → ADP C10H12N5O10P2 [cytosol] + H+ [cytosol] + Phosphate [cytosol] + cys-L [cytosol] | several | 3.6.3.21 | - | -
L-cysteine export via facilitated transport | cys-L [cytosol] → cys-L [periplasm] | several | - | - | -
Formate transport via proton symport (uptake only, periplasm) | H+ [periplasm] + Formate [periplasm] → H+ [cytosol] + Formate [cytosol] | several | - | - | -
Formate transport via diffusion (cytoplasm to periplasm) | Formate [cytosol] → Formate [periplasm] | several | - | - | -
Glutathione export via ABC system (cytoplasm to periplasm) | ATP C10H12N5O13P3 [cytosol] + H2O [cytosol] + Reduced glutathione [cytosol] → ADP C10H12N5O10P2 [cytosol] + H+ [cytosol] + Phosphate [cytosol] + Reduced glutathione [periplasm] | several | - | - | -
Reduced glutathione via ABC system (periplasm) | ATP C10H12N5O13P3 [cytosol] + H2O [cytosol] + Reduced glutathione [periplasm] → ADP C10H12N5O10P2 [cytosol] + H+ [cytosol] + Phosphate [cytosol] + Reduced glutathione [cytosol] | several | - | - | -
Indole transport via proton symport, irreversible (periplasm) | H+ [cytosol] + Indole [cytosol] → H+ [periplasm] + Indole [periplasm] | several | - | - | -
Indole transport via proton symport, reversible (periplasm) | H+ [periplasm] + Indole [periplasm] ⇌ H+ [cytosol] + Indole [cytosol] | several | - | - | -
Lactose transport via proton aniport (periplasm) | H+ [periplasm] + Lactose C12H22O11 [cytosol] → H+ [cytosol] + Lactose C12H22O11 [periplasm] | several | - | - | -
Lactose transport via proton symport (periplasm) | H+ [periplasm] + Lactose C12H22O11 [periplasm] ⇌ H+ [cytosol] + Lactose C12H22O11 [cytosol] | several | - | - | -
Melibiose transport in via symport (periplasm) | H+ [periplasm] + Melibiose C12H22O11 [periplasm] → H+ [cytosol] + Melibiose C12H22O11 [cytosol] | several | - | - | -
Melibiose transport in via antiport (periplasm) | H+ [periplasm] + Melibiose C12H22O11 [cytosol] → H+ [cytosol] + Melibiose C12H22O11 [periplasm] | several | - | - | -
Spermidine transport via ABC system (periplasm) | ATP C10H12N5O13P3 [cytosol] + H2O [cytosol] + Spermidine [periplasm] → ADP C10H12N5O10P2 [cytosol] + H+ [cytosol] + Phosphate [cytosol] + Spermidine [cytosol] | several | 3.6.3.31 | - | -
Spermidine transport out via proton antiport (periplasm) | H+ [periplasm] + Spermidine [cytosol] → H+ [cytosol] + Spermidine [periplasm] | several | - | - | -
L-threonine transport via ABC system (periplasm) | ATP C10H12N5O13P3 [cytosol] + H2O [cytosol] + thr-L [periplasm] → ADP C10H12N5O10P2 [cytosol] + H+ [cytosol] + Phosphate [cytosol] + thr-L [cytosol] | several | - | - | -
L-threonine efflux transport via proton antiport (periplasm) | H+ [periplasm] + thr-L [cytosol] → H+ [cytosol] + thr-L [periplasm] | several | - | - | -
L-threonine reversible transport via proton symport (periplasm) | H+ [periplasm] + thr-L [periplasm] ⇌ H+ [cytosol] + thr-L [cytosol] | several | - | - | -
L-threonine  via sodium symport (periplasm) | Sodium [periplasm] + thr-L [periplasm] → Sodium [cytosol] + thr-L [cytosol] | several | - | - | -

Subsystem: Transport, Inner Membrane